2702.478 (emmamglass/bacterialvaginosis_interactions): Glyoxylate and dicarboxylate metabolism
Organism: Gardnerella vaginalis
3 reactions and 4 genes.
The model file names no subsystems; reactions are grouped by the subsystem or pathway that their identifiers have in BiGG, VMH, KEGG or MetaCyc, so a group may be only a fragment of its pathway.
The model names genes by KEGG entries, such as gvh:HMPREF9231_0868. These are probably homologs, not this organism's own genes.

1. 1,2-Ethanediol:Nad+ Oxidoreductase (rxn01305_c), EC 1.1.1.77
   1,2-Ethanediol + NAD <-> NADH + H+ + Glycolaldehyde  (cytosol)
   Genes: gvh:HMPREF9231_0868

2. Phosphoglycolate Phosphatase, Glyoxysomal (rxn35247_c), EC 3.1.3.18
   2-Phosphoglycolate + H2O -> Glycolate + Phosphate  (cytosol)
   Genes: gvh:HMPREF9231_0751 or cgy:CGLY_10085

3. Formyltetrahydrofolate Hydrolase (rxn32194_c), EC 3.5.1.10
   H2O + 10-Formyltetrahydrofolate <-> Formate + H+ + Tetrahydrofolate  (cytosol)
   Genes: hae:halTADL_3051

Genes: gvh:HMPREF9231_0868, gvh:HMPREF9231_0751, cgy:CGLY_10085, hae:halTADL_3051